One subsystem of KBase model GCF_000026345.1, a genome-scale metabolic model of Escherichia coli IAI39: 18 reactions and 17 genes.
The model file names no subsystems; reactions are grouped by the subsystem or pathway that their identifiers have in BiGG, VMH, KEGG or MetaCyc, so a group may be only a fragment of its pathway.

1. ATP:D-ribulose 5-phosphotransferase, EC 2.7.1.16, 2.7.1.47
   ATP + D-Ribulose <-> ADP + H+ + D-Ribulose5-phosphate  (cytosol)
   Genes: ECIAI39_0066

2. L-Arabinose aldose-ketose-isomerase, EC 5.3.1.4
   L-Arabinose <-> L-Ribulose  (cytosol)
   Genes: ECIAI39_0065

3. ATP:L-ribulose 5-phosphotransferase, EC 2.7.1.16
   ATP + L-Ribulose <-> ADP + H+ + L-ribulose-5-phosphate  (cytosol)
   Genes: ECIAI39_0066

4. L-ribulose-5-phosphate 4-epimerase, EC 5.1.3.4
   L-ribulose-5-phosphate <-> D-Xylulose5-phosphate  (cytosol)
   Genes: ECIAI39_0064

5. ATP:D-xylulose 5-phosphotransferase, EC 2.7.1.17
   ATP + D-Lyxulose <-> ADP + H+ + D-Xylulose5-phosphate  (cytosol)
   Genes: ECIAI39_4076

6. L-ribulose-5-phosphate 3-epimerase, EC 5.-.-.-, 5.1.3.1, 5.1.3.22
   L-ribulose-5-phosphate <-> L-Xylulose 5-phosphate  (cytosol)
   Genes: ECIAI39_4662

7. D-xylose aldose-ketose-isomerase, EC 5.3.1.5
   Xylose <-> D-Lyxulose  (cytosol)
   Genes: ECIAI39_4077

8. UTP:alpha-D-glucose-1-phosphate uridylyltransferase, EC 2.7.7.9
   UTP + Glucose-1-phosphate <-> PPi + UDP-glucose  (cytosol)
   Genes: ECIAI39_0973 and ECIAI39_1571

9. 3-dehydro-L-gulonate-6-phosphate carboxy-lyase, EC 4.1.1.85
   H+ + 3-keto-L-gulonate-6-phosphate -> CO2 + L-Xylulose 5-phosphate  (cytosol)
   Genes: ECIAI39_4661

10. 3-Dehydro-L-gulonate:NADP+ 2-oxidoreductase, EC 1.1.1.130
   NADP + 3-Dehydro-L-gulonate <-> NADPH + H+ + 2,3-Dioxo-L-gulonate  (cytosol)
   Genes: ECIAI39_4087

11. 3-Dehydro-L-gulonate:NAD+ 2-oxidoreductase, EC 1.1.1.130
   NAD + 3-Dehydro-L-gulonate <-> NADH + H+ + 2,3-Dioxo-L-gulonate  (cytosol)
   Genes: ECIAI39_4087

12. D-Galacturonate aldose-ketose-isomerase, EC 5.3.1.12
   D-Galacturonate <-> D-Tagaturonate  (cytosol)
   Genes: ECIAI39_3589

13. D-Altronate:NAD+ 3-oxidoreductase, EC 1.1.1.58
   NAD + D-Altronate <-> NADH + H+ + D-Tagaturonate  (cytosol)
   Genes: ECIAI39_1785

14. ATP:L-xylulose 1-phosphotransferase, EC 2.7.1.5
   ATP + L-Lyxulose <-> ADP + H+ + L-Xylulose 1-phosphate  (cytosol)
   Genes: ECIAI39_3091

15. D-altronate hydro-lyase (2-dehydro-3-deoxy-D-gluconate-forming), EC 4.2.1.7
   D-Altronate -> H2O + 2-keto-3-deoxygluconate  (cytosol)
   Genes: ECIAI39_3588

16. D-Mannonate:NAD+ 5-oxidoreductase, EC 1.1.1.57
   NAD + D-Mannonate <-> NADH + H+ + D-Fructuronate  (cytosol)
   Genes: ECIAI39_1845 and ECIAI39_4796

17. D-glucuronate aldose-ketose-isomerase, EC 5.3.1.12
   Glucuronate <-> D-Fructuronate  (cytosol)
   Genes: ECIAI39_3589

18. D-mannonate hydro-lyase, EC 4.2.1.8
   D-Mannonate -> H2O + 2-keto-3-deoxygluconate  (cytosol)
   Genes: ECIAI39_4795

Subsystem: Pentose and glucuronate interconversions